# Cardiolipin Biosynthesis CL(a-13:0/a-25:0/a-13:0/i-21:0)[rac] (SMP0371359)

Organism: Homo sapiens
Category: Metabolite Pathway / Metabolic

## Description
Cardiolipin (CL) is an important component of the inner mitochondrial membrane where it constitutes about 20% of the total lipid composition. It is essential for the optimal function of numerous enzymes that are involved in mitochondrial energy metabolism (Wikipedia). Cardiolipin biosynthesis occurs mainly in the mitochondria, but there also exists an alternative synthesis route for CDP-diacylglycerol that takes place in the endoplasmic reticulum. This second route may supplement this pathway. All membrane-localized enzymes are coloured dark green in the image. First, dihydroxyacetone phosphate (or glycerone phosphate) from glycolysis is used by the cytosolic enzyme glycerol-3-phosphate dehydrogenase [NAD(+)] to synthesize sn-glycerol 3-phosphate. Second, the mitochondrial outer membrane enzyme glycerol-3-phosphate acyltransferase esterifies an acyl-group to the sn-1 position of sn-glycerol 3-phosphate to form 1-acyl-sn-glycerol 3-phosphate (lysophosphatidic acid or LPA). Third, the enzyme 1-acyl-sn-glycerol-3-phosphate acyltransferase converts LPA into phosphatidic acid (PA or 1,2-diacyl-sn-glycerol 3-phosphate) by esterifying an acyl-group to the sn-2 position of the glycerol backbone. PA is then transferred to the inner mitochondrial membrane to continue cardiolipin synthesis. Fourth, magnesium-dependent phosphatidate cytidylyltransferase catalyzes the conversion of PA into CDP-diacylglycerol. Fifth, CDP-diacylglycerol--glycerol-3-phosphate 3-phosphatidyltransferase synthesizes phosphatidylglycerophosphate (PGP). Sixth, phosphatidylglycerophosphatase and protein-tyrosine phosphatase dephosphorylates PGP to form phosphatidylglycerol (PG). Last, cardiolipin synthase catalyzes the synthesis of cardiolipin by transferring a phosphatidyl group from a second CDP-diacylglycerol to PG. It requires a divalent metal cation cofactor.

## Proteins
Glycerol-3-phosphate dehydrogenase [NAD(+)], cytoplasmic (GPD1, P21695); 1-Acyl-sn-glycerol-3-phosphate acyltransferase epsilon (AGPAT5, Q9NUQ2); Phosphatidate cytidylyltransferase 2 (CDS2, O95674); CDP-diacylglycerol--glycerol-3-phosphate 3-phosphatidyltransferase, mitochondrial (PGS1, Q32NB8); Phosphatidylglycerophosphatase and protein-tyrosine phosphatase 1 (PTPMT1, Q8WUK0); Cardiolipin synthase (CRLS1, Q9UJA2); Glycerol-3-phosphate acyltransferase

## Genes in the diagram
GPAM

## Metabolites
Anteisopentacosanoyl-CoA; Anteisotridecanoyl-CoA; CDP-DG(a-13:0/a-25:0); CDP-DG(a-13:0/i-21:0); Coenzyme A; Cytidine monophosphate; Cytidine triphosphate; Dihydroxyacetone phosphate; Glycerol 3-phosphate; Hydrogen Ion; LysoPA(a-13:0/0:0); NAD; NADH; PA(a-13:0/a-25:0); PG(16:0/16:0); PGP(a-13:0/a-25:0); Phosphate; Pyrophosphate; Water

## Reactions among these elements
1. Dihydroxyacetone phosphate + NADH => Glycerol 3-phosphate + NAD; catalyst: Glycerol-3-phosphate dehydrogenase [NAD(+)], cytoplasmic (GPD1)
2. Anteisotridecanoyl-CoA + Glycerol 3-phosphate => Coenzyme A + LysoPA(a-13:0/0:0); catalyst: Glycerol-3-phosphate acyltransferase (GPAM)
3. LysoPA(a-13:0/0:0) + Anteisopentacosanoyl-CoA => PA(a-13:0/a-25:0) + Coenzyme A; catalyst: 1-Acyl-sn-glycerol-3-phosphate acyltransferase epsilon (AGPAT5)
4. Cytidine triphosphate + PA(a-13:0/a-25:0) => Pyrophosphate + CDP-DG(a-13:0/a-25:0); catalyst: Phosphatidate cytidylyltransferase 2 (CDS2)
5. CDP-DG(a-13:0/a-25:0) + Glycerol 3-phosphate => PGP(a-13:0/a-25:0) + Cytidine monophosphate; catalyst: CDP-diacylglycerol--glycerol-3-phosphate 3-phosphatidyltransferase, mitochondrial (PGS1)

## References
PMID 16678169, PMID 21173190, PMID 22409430, PMID 16460752, PMID 24549054, PMID 7772607, PMID 14702039, PMID 17974005